AGORA2 Streptococcus pneumoniae GA62681: Fatty acid synthesis
Organism: Streptococcus pneumoniae GA62681
92 reactions and 3 genes.

reaction | equation | compartment | EC | gene rule | PMID
10-methyl-undecanoyl-ACPmalonyl-[acyl-carrier-protein] C-acyltransferase (decarboxylating) | 10-methyl-undecanoyl-ACP + proton + Malonyl-[acyl-carrier protein] -> 12-methyl-3-oxo-tridecanoyl-ACP + acyl carrier protein + Carbon dioxide | cytosol | 2.3.1.41 | CN36_RS05275 and CN36_RS05300 | -
12-methyl-3-oxo-tridecanoyl-ACPNADP+ oxidoreductase | 12-methyl-3-oxo-tridecanoyl-ACP + proton + Nicotinamide adenine dinucleotide phosphate - reduced <-> 12-methyl-3-hydroxy-tridecanoyl-ACP + Nicotinamide adenine dinucleotide phosphate | cytosol | 1.1.1.100 | CN36_RS05295 | -
12-methyl-tridecanoyl-ACPmalonyl-[acyl-carrier-protein] C-acyltransferase (decarboxylating) | 12-methyl-tridecanoyl-ACP + proton + Malonyl-[acyl-carrier protein] -> 14-methyl-3-oxo-pentadecanoyl-ACP + acyl carrier protein + Carbon dioxide | cytosol | 2.3.1.41 | CN36_RS05300 and CN36_RS05275 | -
14-methyl-3-oxo-pentadecanoyl-ACPNADP+ oxidoreductase | 14-methyl-3-oxo-pentadecanoyl-ACP + proton + Nicotinamide adenine dinucleotide phosphate - reduced <-> 14-methyl-3-hydroxy-pentadecanoyl-ACP + Nicotinamide adenine dinucleotide phosphate | cytosol | 1.1.1.100 | CN36_RS05295 | -
2-methylpropionyl-ACPmalonyl-[acyl-carrier-protein] C-acyltransferase (decarboxylating) | 2-methylpropionyl-ACP,isobutyryl-ACP + proton + Malonyl-[acyl-carrier protein] -> 4-methyl-3-oxo-pentanoyl-ACP + acyl carrier protein + Carbon dioxide | cytosol | 2.3.1.41 | CN36_RS05300 and CN36_RS05275 | -
4-methyl-3-oxo-pentanoyl-ACPNADP+ oxidoreductase | 4-methyl-3-oxo-pentanoyl-ACP + proton + Nicotinamide adenine dinucleotide phosphate - reduced <-> 4-methyl-3-hydroxy-pentanoyl-ACP + Nicotinamide adenine dinucleotide phosphate | cytosol | 1.1.1.100 | CN36_RS05295 | -
3-methylbutanoyl-ACPmalonyl-[acyl-carrier-protein] C-acyltransferase (decarboxylating) | 3-methylbutanoyl-ACP,isovaleryl-ACP + proton + Malonyl-[acyl-carrier protein] -> 5-methyl-3-oxo-hexanoyl-ACP + acyl carrier protein + Carbon dioxide | cytosol | 2.3.1.41 | CN36_RS05300 and CN36_RS05275 | -
5-methyl-3-oxo-hexanoyl-ACPNADP+ oxidoreductase | 5-methyl-3-oxo-hexanoyl-ACP + proton + Nicotinamide adenine dinucleotide phosphate - reduced <-> 5-methyl-3-hydroxy-hexanoyl-ACP + Nicotinamide adenine dinucleotide phosphate | cytosol | 1.1.1.100 | CN36_RS05295 | -
5-methyl-3-hydroxy-hexanoyl-ACP hydro-lyase | 5-methyl-3-hydroxy-hexanoyl-ACP -> 5-methyl-trans-hex-2-enoyl-ACP + Water | cytosol | 4.2.1.59 | - | -
5mthex2eACP[c][e]:nad[c]P+ oxidoreductase (A-specific) | 5-methyl-trans-hex-2-enoyl-ACP + proton + Nicotinamide adenine dinucleotide phosphate - reduced -> 5-methyl-hexanoyl-ACP + Nicotinamide adenine dinucleotide phosphate | cytosol | 1.3.1.10 | - | -
5-methyl-hexanoyl-ACPmalonyl-[acyl-carrier-protein] C-acyltransferase (decarboxylating) | 5-methyl-hexanoyl-ACP + proton + Malonyl-[acyl-carrier protein] -> 7-methyl-3-oxo-octanoyl-ACP + acyl carrier protein + Carbon dioxide | cytosol | 2.3.1.41 | CN36_RS05275 and CN36_RS05300 | -
7-methyl-3-oxo-octanoyl-ACPNADP+ oxidoreductase | 7-methyl-3-oxo-octanoyl-ACP + proton + Nicotinamide adenine dinucleotide phosphate - reduced <-> 7-methyl-3-hydroxy-octanoyl-ACP + Nicotinamide adenine dinucleotide phosphate | cytosol | 1.1.1.100 | CN36_RS05295 | -
7-methyl-3-hydroxy-octanoyl-ACP hydro-lyase | 7-methyl-3-hydroxy-octanoyl-ACP -> 7-methyl-trans-oct-2-enoyl-ACP + Water | cytosol | 4.2.1.59 | - | -
7mtoct2eACP[c][e]:nad[c]P+ oxidoreductase (A-specific) | 7-methyl-trans-oct-2-enoyl-ACP + proton + Nicotinamide adenine dinucleotide phosphate - reduced -> 7-methyl-octanoyl-ACP + Nicotinamide adenine dinucleotide phosphate | cytosol | 1.3.1.10 | - | -
7-methyl-octanoyl-ACPmalonyl-[acyl-carrier-protein] C-acyltransferase (decarboxylating) | 7-methyl-octanoyl-ACP + proton + Malonyl-[acyl-carrier protein] -> 9-methyl-3-oxo-decanoyl-ACP + acyl carrier protein + Carbon dioxide | cytosol | 2.3.1.41 | CN36_RS05275 and CN36_RS05300 | -
9-methyl-3-oxo-decanoyl-ACPNADP+ oxidoreductase | 9-methyl-3-oxo-decanoyl-ACP + proton + Nicotinamide adenine dinucleotide phosphate - reduced <-> 9-methyl-3-hydroxy-decanoyl-ACP + Nicotinamide adenine dinucleotide phosphate | cytosol | 1.1.1.100 | CN36_RS05295 | -
9-methyl-3-hydroxy-decanoyl-ACP hydro-lyase | 9-methyl-3-hydroxy-decanoyl-ACP -> 9-methyl-trans-dec-2-enoyl-ACP + Water | cytosol | 4.2.1.59 | - | -
9-methyl-trans-dec-2-enoyl-ACPNAD+ oxidoreductase (A-specific) | 9-methyl-trans-dec-2-enoyl-ACP + proton + Nicotinamide adenine dinucleotide - reduced -> 9-methyl-decanoyl-ACP + Nicotinamide adenine dinucleotide | cytosol | 1.3.1.9 | - | -
9-methyl-decanoyl-ACPmalonyl-[acyl-carrier-protein] C-acyltransferase (decarboxylating) | 9-methyl-decanoyl-ACP + proton + Malonyl-[acyl-carrier protein] -> 11-methyl-3-oxo-dodecanoyl-ACP + acyl carrier protein + Carbon dioxide | cytosol | 2.3.1.41 | CN36_RS05275 and CN36_RS05300 | -
11-methyl-3-oxo-dodecanoyl-ACPNADP+ oxidoreductase | 11-methyl-3-oxo-dodecanoyl-ACP + proton + Nicotinamide adenine dinucleotide phosphate - reduced <-> 11-methyl-3-hydroxy-dodecanoyl-ACP + Nicotinamide adenine dinucleotide phosphate | cytosol | 1.1.1.100 | CN36_RS05295 | -
11-methyl-3-hydroxy-dodecanoyl-ACP hydro-lyase | 11-methyl-3-hydroxy-dodecanoyl-ACP -> 11-methyl-trans-dodec-2-enoyl-ACP + Water | cytosol | 4.2.1.59 | - | -
11-methyl-trans-dodec-2-enoyl-ACPNAD+ oxidoreductase (A-specific) | 11-methyl-trans-dodec-2-enoyl-ACP + proton + Nicotinamide adenine dinucleotide - reduced -> 11-methyl-dodecanoyl-ACP + Nicotinamide adenine dinucleotide | cytosol | 1.3.1.9 | - | -
11-methyl-dodecanoyl-ACPmalonyl-[acyl-carrier-protein] C-acyltransferase (decarboxylating) | 11-methyl-dodecanoyl-ACP + proton + Malonyl-[acyl-carrier protein] -> 13-methyl-3-oxo-tetra-decanoyl-ACP + acyl carrier protein + Carbon dioxide | cytosol | 2.3.1.41 | CN36_RS05275 and CN36_RS05300 | -
13-methyl-3-oxo-tetra-decanoyl-ACPNADP+ oxidoreductase | 13-methyl-3-oxo-tetra-decanoyl-ACP + proton + Nicotinamide adenine dinucleotide phosphate - reduced <-> 13-methyl-3-hydroxy-tetra-decanoyl-ACP + Nicotinamide adenine dinucleotide phosphate | cytosol | 1.1.1.100 | CN36_RS05295 | -
13-methyl-3-hydroxy-tetra-decanoyl-ACP hydro-lyase | 13-methyl-3-hydroxy-tetra-decanoyl-ACP -> 13-methyl-trans-tetra-dec-2-enoyl-ACP + Water | cytosol | 4.2.1.59 | - | -
13-methyl-trans-tetra-dec-2-enoyl-ACPNAD+ oxidoreductase (A-specific) | 13-methyl-trans-tetra-dec-2-enoyl-ACP + proton + Nicotinamide adenine dinucleotide - reduced -> 13-methyl-tetra-decanoyl-ACP + Nicotinamide adenine dinucleotide | cytosol | 1.3.1.9 | - | -
13-methyl-tetra-decanoyl-ACPmalonyl-[acyl-carrier-protein] C-acyltransferase (decarboxylating) | 13-methyl-tetra-decanoyl-ACP + proton + Malonyl-[acyl-carrier protein] -> 15-methyl-3-oxo-hexa-decanoyl-ACP + acyl carrier protein + Carbon dioxide | cytosol | 2.3.1.41 | CN36_RS05275 and CN36_RS05300 | -
15-methyl-3-oxo-hexa-decanoyl-ACPNADP+ oxidoreductase | 15-methyl-3-oxo-hexa-decanoyl-ACP + proton + Nicotinamide adenine dinucleotide phosphate - reduced <-> 15-methyl-3-hydroxy-hexa-decanoyl-ACP + Nicotinamide adenine dinucleotide phosphate | cytosol | 1.1.1.100 | CN36_RS05295 | -
15-methyl-3-hydroxy-hexa-decanoyl-ACP hydro-lyase | 15-methyl-3-hydroxy-hexa-decanoyl-ACP -> 15-methyl-trans-hexa-dec-2-enoyl-ACP + Water | cytosol | 4.2.1.59 | - | -
15mtpalm2eACP[c][e]:nad[c]P+ oxidoreductase (A-specific) | 15-methyl-trans-hexa-dec-2-enoyl-ACP + proton + Nicotinamide adenine dinucleotide phosphate - reduced -> 15-methyl-hexa-decanoyl-ACP + Nicotinamide adenine dinucleotide phosphate | cytosol | 1.3.1.10 | - | -
4-methyl-3-oxo-hexanoyl-ACPmalonyl-[acyl-carrier-protein] C-acyltransferase (decarboxylating) | 2-methylbutanoyl-ACP,2-methylbutyryl-ACP + proton + Malonyl-[acyl-carrier protein] -> 4-methyl-3-oxo-hexanoyl-ACP + acyl carrier protein + Carbon dioxide | cytosol | 2.3.1.41 | CN36_RS05275 and CN36_RS05300 | -
4-methyl-3-oxo-hexanoyl-ACPNADP+ oxidoreductase | 4-methyl-3-oxo-hexanoyl-ACP + proton + Nicotinamide adenine dinucleotide phosphate - reduced <-> 4-methyl-3-hydroxy-hexanoyl-ACP + Nicotinamide adenine dinucleotide phosphate | cytosol | 1.1.1.100 | CN36_RS05295 | -
4-methyl-3-hydroxy-hexanoyl-ACP hydro-lyase | 4-methyl-3-hydroxy-hexanoyl-ACP -> 4-methyl-trans-hex-2-enoyl-ACP + Water | cytosol | 4.2.1.59 | - | -
4mthex2eACP[c][e]:nad[c]P+ oxidoreductase (A-specific) | 4-methyl-trans-hex-2-enoyl-ACP + proton + Nicotinamide adenine dinucleotide phosphate - reduced -> 4-methyl-hexanoyl-ACP + Nicotinamide adenine dinucleotide phosphate | cytosol | 1.3.1.10 | - | -
4-methyl-hexanoyl-ACPmalonyl-[acyl-carrier-protein] C-acyltransferase (decarboxylating) | 4-methyl-hexanoyl-ACP + proton + Malonyl-[acyl-carrier protein] -> 6-methyl-3-oxo-octanoyl-ACP + acyl carrier protein + Carbon dioxide | cytosol | 2.3.1.41 | CN36_RS05275 and CN36_RS05300 | -
6-methyl-3-oxo-octanoyl-ACPNADP+ oxidoreductase | 6-methyl-3-oxo-octanoyl-ACP + proton + Nicotinamide adenine dinucleotide phosphate - reduced <-> 6-methyl-3-hydroxy-octanoyl-ACP + Nicotinamide adenine dinucleotide phosphate | cytosol | 1.1.1.100 | CN36_RS05295 | -
6-methyl-3-hydroxy-octanoyl-ACP hydro-lyase | 6-methyl-3-hydroxy-octanoyl-ACP -> 6-methyl-trans-oct-2-enoyl-ACP + Water | cytosol | 4.2.1.59 | - | -
6-methyl-trans-oct-2-enoyl-ACPNAD+ oxidoreductase (A-specific) | 6-methyl-trans-oct-2-enoyl-ACP + proton + Nicotinamide adenine dinucleotide - reduced -> 6-methyl-octanoyl-ACP + Nicotinamide adenine dinucleotide | cytosol | 1.3.1.9 | - | -
6-methyl-octanoyl-ACPmalonyl-[acyl-carrier-protein] C-acyltransferase (decarboxylating) | 6-methyl-octanoyl-ACP + proton + Malonyl-[acyl-carrier protein] -> 8-methyl-3-oxo-decanoyl-ACP + acyl carrier protein + Carbon dioxide | cytosol | 2.3.1.41 | CN36_RS05275 and CN36_RS05300 | -
8-methyl-3-oxo-decanoyl-ACPNADP+ oxidoreductase | 8-methyl-3-oxo-decanoyl-ACP + proton + Nicotinamide adenine dinucleotide phosphate - reduced <-> 8-methyl-3-hydroxy-decanoyl-ACP + Nicotinamide adenine dinucleotide phosphate | cytosol | 1.1.1.100 | CN36_RS05295 | -
8-methyl-3-hydroxy-decanoyl-ACP hydro-lyase | 8-methyl-3-hydroxy-decanoyl-ACP -> 8-methyl-trans-dec-2-enoyl-ACP + Water | cytosol | 4.2.1.59 | - | -
8-methyl-trans-dec-2-enoyl-ACPNAD+ oxidoreductase (A-specific) | 8-methyl-trans-dec-2-enoyl-ACP + proton + Nicotinamide adenine dinucleotide - reduced -> 8-methyl-decanoyl-ACP + Nicotinamide adenine dinucleotide | cytosol | 1.3.1.9 | - | -
8-methyl-decanoyl-ACPmalonyl-[acyl-carrier-protein] C-acyltransferase (decarboxylating) | 8-methyl-decanoyl-ACP + proton + Malonyl-[acyl-carrier protein] -> 10-methyl-3-oxo-dodecanoyl-ACP + acyl carrier protein + Carbon dioxide | cytosol | 2.3.1.41 | CN36_RS05275 and CN36_RS05300 | -
10-methyl-3-oxo-dodecanoyl-ACPNADP+ oxidoreductase | 10-methyl-3-oxo-dodecanoyl-ACP + proton + Nicotinamide adenine dinucleotide phosphate - reduced <-> 10-methyl-3-hydroxy-dodecanoyl-ACP + Nicotinamide adenine dinucleotide phosphate | cytosol | 1.1.1.100 | CN36_RS05295 | -
10-methyl-3-hydroxy-dodecanoyl-ACP hydro-lyase | 10-methyl-3-hydroxy-dodecanoyl-ACP -> 10-methyl-trans-dodec-2-enoyl-ACP + Water | cytosol | 4.2.1.59 | - | -
10mtddec2eACP[c][e]:nad[c]P+ oxidoreductase (A-specific) | 10-methyl-trans-dodec-2-enoyl-ACP + proton + Nicotinamide adenine dinucleotide phosphate - reduced -> 10-methyl-dodecanoyl-ACP + Nicotinamide adenine dinucleotide phosphate | cytosol | 1.3.1.10 | - | -
10-methyl-dodecanoyl-ACPmalonyl-[acyl-carrier-protein] C-acyltransferase (decarboxylating) | 10-methyl-dodecanoyl-ACP + proton + Malonyl-[acyl-carrier protein] -> 12-methyl-3-oxo-tetra-decanoyl-ACP + acyl carrier protein + Carbon dioxide | cytosol | 2.3.1.41 | CN36_RS05300 and CN36_RS05275 | -
12-methyl-3-oxo-tetra-decanoyl-ACPNADP+ oxidoreductase | 12-methyl-3-oxo-tetra-decanoyl-ACP + proton + Nicotinamide adenine dinucleotide phosphate - reduced <-> 12-methyl-3-hydroxy-tetra-decanoyl-ACP + Nicotinamide adenine dinucleotide phosphate | cytosol | 1.1.1.100 | CN36_RS05295 | -
12-methyl-3-hydroxy-tetra-decanoyl-ACP hydro-lyase | 12-methyl-3-hydroxy-tetra-decanoyl-ACP -> 12-methyl-trans-tetra-dec-2-enoyl-ACP + Water | cytosol | 4.2.1.59 | - | -
12-methyl-trans-tetra-dec-2-enoyl-ACPNAD+ oxidoreductase (A-specific) | 12-methyl-trans-tetra-dec-2-enoyl-ACP + proton + Nicotinamide adenine dinucleotide - reduced -> 12-methyl-tetra-decanoyl-ACP + Nicotinamide adenine dinucleotide | cytosol | 1.3.1.9 | - | -
12-methyl-tetra-decanoyl-ACPmalonyl-[acyl-carrier-protein] C-acyltransferase (decarboxylating) | 12-methyl-tetra-decanoyl-ACP + proton + Malonyl-[acyl-carrier protein] -> 14-methyl-3-oxo-hexa-decanoyl-ACP + acyl carrier protein + Carbon dioxide | cytosol | 2.3.1.41 | CN36_RS05300 and CN36_RS05275 | -
14-methyl-3-oxo-hexa-decanoyl-ACPNADP+ oxidoreductase | 14-methyl-3-oxo-hexa-decanoyl-ACP + proton + Nicotinamide adenine dinucleotide phosphate - reduced <-> 14-methyl-3-hydroxy-hexa-decanoyl-ACP + Nicotinamide adenine dinucleotide phosphate | cytosol | 1.1.1.100 | CN36_RS05295 | -
14-methyl-3-hydroxy-hexa-decanoyl-ACP hydro-lyase | 14-methyl-3-hydroxy-hexa-decanoyl-ACP -> 14-methyl-trans-hexa-dec-2-enoyl-ACP + Water | cytosol | 4.2.1.59 | - | -
14mtpalm2eACP[c][e]:nad[c]P+ oxidoreductase (A-specific) | 14-methyl-trans-hexa-dec-2-enoyl-ACP + proton + Nicotinamide adenine dinucleotide phosphate - reduced -> 14-methyl-hexa-decanoyl-ACP + Nicotinamide adenine dinucleotide phosphate | cytosol | 1.3.1.10 | - | -
4-methyl-pentanoyl-ACPmalonyl-[acyl-carrier-protein] C-acyltransferase (decarboxylating) | 4-methyl-pentanoyl-ACP + proton + Malonyl-[acyl-carrier protein] -> 6-methyl-3-oxo-heptanoyl-ACP + acyl carrier protein + Carbon dioxide | cytosol | 2.3.1.41 | CN36_RS05300 and CN36_RS05275 | -
6-methyl-3-oxo-heptanoyl-ACPNADP+ oxidoreductase | 6-methyl-3-oxo-heptanoyl-ACP + proton + Nicotinamide adenine dinucleotide phosphate - reduced <-> 6-methyl-3-hydroxy-heptanoyl-ACP + Nicotinamide adenine dinucleotide phosphate | cytosol | 1.1.1.100 | CN36_RS05295 | -
6-methyl-heptanoyl-ACPmalonyl-[acyl-carrier-protein] C-acyltransferase (decarboxylating) | 6-methyl-heptanoyl-ACP + proton + Malonyl-[acyl-carrier protein] -> 8-methyl-3-oxo-nonanoyl-ACP + acyl carrier protein + Carbon dioxide | cytosol | 2.3.1.41 | CN36_RS05300 and CN36_RS05275 | -
8-methyl-3-oxo-nonanoyl-ACPNADP+ oxidoreductase | 8-methyl-3-oxo-nonanoyl-ACP + proton + Nicotinamide adenine dinucleotide phosphate - reduced <-> 8-methyl-3-hydroxy-nonanoyl-ACP + Nicotinamide adenine dinucleotide phosphate | cytosol | 1.1.1.100 | CN36_RS05295 | -
8-methyl-nonanoyl-ACPmalonyl-[acyl-carrier-protein] C-acyltransferase (decarboxylating) | 8-methyl-nonanoyl-ACP + proton + Malonyl-[acyl-carrier protein] -> 10-methyl-3-oxo-undecanoyl-ACP + acyl carrier protein + Carbon dioxide | cytosol | 2.3.1.41 | CN36_RS05275 and CN36_RS05300 | -
10-methyl-3-oxo-undecanoyl-ACPNADP+ oxidoreductase | 10-methyl-3-oxo-undecanoyl-ACP + proton + Nicotinamide adenine dinucleotide phosphate - reduced <-> 10-methyl-3-hydroxy-undecanoyl-ACP + Nicotinamide adenine dinucleotide phosphate | cytosol | 1.1.1.100 | CN36_RS05295 | -
beta-ketoacyl-ACP synthase | Acetyl-ACP + proton + Malonyl-[acyl-carrier protein] -> acyl carrier protein + Acetoacetyl-ACP + Carbon dioxide | cytosol | 2.3.1.41 | CN36_RS05275 and CN36_RS05300 | -
3-oxoacyl-[acyl-carrier-protein] reductase (n-C4:0) | Acetoacetyl-ACP + proton + Nicotinamide adenine dinucleotide phosphate - reduced <-> (3R)-3-Hydroxyacyl-[acyl-carrier protein] + Nicotinamide adenine dinucleotide phosphate | cytosol | 1.1.1.100 | CN36_RS05295 | -
3-hydroxyacyl-[acyl-carrier-protein] dehydratase (n-C4:0) | (3R)-3-Hydroxyacyl-[acyl-carrier protein] -> But-2-enoyl-[acyl-carrier protein] + Water | cytosol | 4.2.1.59 | - | -
enoyl-[acyl-carrier-protein] reductase (NADH) (n-C4:0) | But-2-enoyl-[acyl-carrier protein] + proton + Nicotinamide adenine dinucleotide - reduced -> Butyryl-ACP (n-C4:0ACP) + Nicotinamide adenine dinucleotide | cytosol | 1.3.1.9 | - | -
3-oxoacyl-[acyl-carrier-protein] synthase (n-C6:0) | Butyryl-ACP (n-C4:0ACP) + proton + Malonyl-[acyl-carrier protein] -> 3-Oxohexanoyl-[acyl-carrier protein] + acyl carrier protein + Carbon dioxide | cytosol | 2.3.1.41 | CN36_RS05300 and CN36_RS05275 | -
3-oxoacyl-[acyl-carrier-protein] reductase (n-C6:0) | 3-Oxohexanoyl-[acyl-carrier protein] + proton + Nicotinamide adenine dinucleotide phosphate - reduced <-> (R)-3-Hydroxyhexanoyl-[acyl-carrier protein] + Nicotinamide adenine dinucleotide phosphate | cytosol | 1.1.1.100 | CN36_RS05295 | -
3-hydroxyacyl-[acyl-carrier-protein] dehydratase (n-C6:0) | (R)-3-Hydroxyhexanoyl-[acyl-carrier protein] -> Water + trans-Hex-2-enoyl-[acyl-carrier protein] | cytosol | 4.2.1.59 | - | -
enoyl-[acyl-carrier-protein] reductase (NADH) (n-C6:0) | proton + Nicotinamide adenine dinucleotide - reduced + trans-Hex-2-enoyl-[acyl-carrier protein] -> Hexanoyl-ACP (n-C6:0ACP) + Nicotinamide adenine dinucleotide | cytosol | 1.3.1.9 | - | -
3-oxoacyl-[acyl-carrier-protein] synthase (n-C8:0) | proton + Hexanoyl-ACP (n-C6:0ACP) + Malonyl-[acyl-carrier protein] -> 3-Oxooctanoyl-[acyl-carrier protein] + acyl carrier protein + Carbon dioxide | cytosol | 2.3.1.41 | CN36_RS05300 and CN36_RS05275 | -
3-oxoacyl-[acyl-carrier-protein] reductase (n-C8:0) | 3-Oxooctanoyl-[acyl-carrier protein] + proton + Nicotinamide adenine dinucleotide phosphate - reduced <-> (R)-3-Hydroxyoctanoyl-[acyl-carrier protein] + Nicotinamide adenine dinucleotide phosphate | cytosol | 1.1.1.100 | CN36_RS05295 | -
3-hydroxyacyl-[acyl-carrier-protein] dehydratase (n-C8:0) | (R)-3-Hydroxyoctanoyl-[acyl-carrier protein] -> Water + trans-Oct-2-enoyl-[acyl-carrier protein] | cytosol | 4.2.1.59 | - | -
enoyl-[acyl-carrier-protein] reductase (NADH) (n-C8:0) | proton + Nicotinamide adenine dinucleotide - reduced + trans-Oct-2-enoyl-[acyl-carrier protein] -> Nicotinamide adenine dinucleotide + Octanoyl-ACP (n-C8:0ACP) | cytosol | 1.3.1.9 | - | -
3-oxoacyl-[acyl-carrier-protein] synthase (n-C10:0) | proton + Malonyl-[acyl-carrier protein] + Octanoyl-ACP (n-C8:0ACP) -> 3-Oxodecanoyl-[acyl-carrier protein] + acyl carrier protein + Carbon dioxide | cytosol | 2.3.1.41 | CN36_RS05300 and CN36_RS05275 | -
3-oxoacyl-[acyl-carrier-protein] reductase (n-C10:0) | 3-Oxodecanoyl-[acyl-carrier protein] + proton + Nicotinamide adenine dinucleotide phosphate - reduced <-> (R)-3-Hydroxydecanoyl-[acyl-carrier protein] + Nicotinamide adenine dinucleotide phosphate | cytosol | 1.1.1.100 | CN36_RS05295 | -
3-hydroxyacyl-[acyl-carrier-protein] dehydratase (n-C10:0) | (R)-3-Hydroxydecanoyl-[acyl-carrier protein] -> Water + trans-Dec-2-enoyl-[acyl-carrier protein] | cytosol | 4.2.1.59 | - | -
enoyl-[acyl-carrier-protein] reductase (NADH) (n-C10:0) | proton + Nicotinamide adenine dinucleotide - reduced + trans-Dec-2-enoyl-[acyl-carrier protein] -> Decanoyl-ACP (n-C10:0ACP) + Nicotinamide adenine dinucleotide | cytosol | 1.3.1.9 | - | -
3-oxoacyl-[acyl-carrier-protein] synthase (n-C12:0) | Decanoyl-ACP (n-C10:0ACP) + proton + Malonyl-[acyl-carrier protein] -> 3-Oxododecanoyl-[acyl-carrier protein] + acyl carrier protein + Carbon dioxide | cytosol | 2.3.1.41 | CN36_RS05300 and CN36_RS05275 | -
3-oxoacyl-[acyl-carrier-protein] reductase (n-C12:0) | 3-Oxododecanoyl-[acyl-carrier protein] + proton + Nicotinamide adenine dinucleotide phosphate - reduced <-> (R)-3-Hydroxydodecanoyl-[acyl-carrier protein] + Nicotinamide adenine dinucleotide phosphate | cytosol | 1.1.1.100 | CN36_RS05295 | -
3-hydroxyacyl-[acyl-carrier-protein] dehydratase (n-C12:0) | (R)-3-Hydroxydodecanoyl-[acyl-carrier protein] -> Water + trans-Dodec-2-enoyl-[acyl-carrier protein] | cytosol | 4.2.1.59 | - | -
enoyl-[acyl-carrier-protein] reductase (NADH) (n-C12:0) | proton + Nicotinamide adenine dinucleotide - reduced + trans-Dodec-2-enoyl-[acyl-carrier protein] -> Dodecanoyl-ACP (n-C12:0ACP) + Nicotinamide adenine dinucleotide | cytosol | 1.3.1.9 | - | -
3-oxoacyl-[acyl-carrier-protein] synthase (n-C14:0) | Dodecanoyl-ACP (n-C12:0ACP) + proton + Malonyl-[acyl-carrier protein] -> 3-Oxotetradecanoyl-[acyl-carrier protein] + acyl carrier protein + Carbon dioxide | cytosol | 2.3.1.41 | CN36_RS05275 and CN36_RS05300 | -
3-oxoacyl-[acyl-carrier-protein] reductase (n-C14:0) | 3-Oxotetradecanoyl-[acyl-carrier protein] + proton + Nicotinamide adenine dinucleotide phosphate - reduced <-> (R)-3-Hydroxytetradecanoyl-[acyl-carrier protein] + Nicotinamide adenine dinucleotide phosphate | cytosol | 1.1.1.100 | CN36_RS05295 | -
3-hydroxyacyl-[acyl-carrier-protein] dehydratase (n-C14:0) | (R)-3-Hydroxytetradecanoyl-[acyl-carrier protein] -> Water + trans-Tetradec-2-enoyl-[acyl-carrier protein] | cytosol | 4.2.1.59 | - | -
enoyl-[acyl-carrier-protein] reductase (NADH) (n-C14:0) | proton + Nicotinamide adenine dinucleotide - reduced + trans-Tetradec-2-enoyl-[acyl-carrier protein] -> Myristoyl-ACP (n-C14:0ACP) + Nicotinamide adenine dinucleotide | cytosol | 1.3.1.9 | - | -
3-oxoacyl-[acyl-carrier-protein] synthase (n-C16:0) | proton + Malonyl-[acyl-carrier protein] + Myristoyl-ACP (n-C14:0ACP) -> 3-Oxohexadecanoyl-[acyl-carrier protein] + acyl carrier protein + Carbon dioxide | cytosol | 2.3.1.41 | CN36_RS05275 and CN36_RS05300 | -
3-oxoacyl-[acyl-carrier-protein] reductase (n-C16:0) | 3-Oxohexadecanoyl-[acyl-carrier protein] + proton + Nicotinamide adenine dinucleotide phosphate - reduced <-> R-3-hydroxypalmitoyl-[acyl-carrier protein] + Nicotinamide adenine dinucleotide phosphate | cytosol | 1.1.1.100 | CN36_RS05295 | -
3-hydroxyacyl-[acyl-carrier-protein] dehydratase (n-C16:0) | R-3-hydroxypalmitoyl-[acyl-carrier protein] -> Water + trans-Hexadec-2-enoyl-[acyl-carrier protein] | cytosol | 4.2.1.59 | - | -
enoyl-[acyl-carrier-protein] reductase (NADH) (n-C16:0) | proton + Nicotinamide adenine dinucleotide - reduced + trans-Hexadec-2-enoyl-[acyl-carrier protein] -> Nicotinamide adenine dinucleotide + Palmitoyl-ACP (n-C16:0ACP) | cytosol | 1.3.1.9 | - | -
3-oxoacyl-[acyl-carrier-protein] synthase (n-C18:0) | proton + Malonyl-[acyl-carrier protein] + Palmitoyl-ACP (n-C16:0ACP) -> 3-Oxooctadecanoyl-[acyl-carrier protein] + acyl carrier protein + Carbon dioxide | cytosol | 2.3.1.41 | CN36_RS05275 and CN36_RS05300 | -
3-oxoacyl-[acyl-carrier-protein] reductase (n-C18:0) | 3-Oxooctadecanoyl-[acyl-carrier protein] + proton + Nicotinamide adenine dinucleotide phosphate - reduced <-> (R)-3-Hydroxyoctadecanoyl-[acyl-carrier protein] + Nicotinamide adenine dinucleotide phosphate | cytosol | 1.1.1.100 | CN36_RS05295 | -
3-hydroxyacyl-[acyl-carrier-protein] dehydratase (n-C18:0) | (R)-3-Hydroxyoctadecanoyl-[acyl-carrier protein] -> Water + trans-octadec-2-enoyl-[acyl-carrier protein] | cytosol | 4.2.1.59 | - | -
enoyl-[acyl-carrier-protein] reductase (NADH) (n-C18:0) | proton + Nicotinamide adenine dinucleotide - reduced + trans-octadec-2-enoyl-[acyl-carrier protein] -> Nicotinamide adenine dinucleotide + Octadecanoyl-ACP (n-C18:0ACP) | cytosol | 1.3.1.9 | - | -

Genes: CN36_RS05295, CN36_RS05300, CN36_RS05275